Model Exported from COBRA Toolbox (hongzhonglu/yeast_GEM_multi_omics_analysis): Tyrosine metabolism
Organism: Saccharomyces cerevisiae S288C
10 reactions and 7 genes.

1. aldehyde dehydrogenase (tryptophol, NAD)
   H+ + indol-3-ylacetaldehyde + NADH → NAD + tryptophol  (cytoplasm)
   Genes: ADH5 [YBR145W] or SFA1 [YDL168W] or ADH1 [YOL086C]

2. aldehyde dehydrogenase (tryptophol, NAD)
   H+ + indol-3-ylacetaldehyde + NADH → NAD + tryptophol  (cytoplasm)
   Genes: ADH4 [YGL256W] or ADH3 [YMR083W]

3. formaldehyde dehydrogenase
   formaldehyde + glutathione + NAD → H+ + NADH + S-formylglutathione  (cytoplasm)
   Genes: SFA1 [YDL168W]

4. tyrosine transaminase
   3-(4-hydroxyphenyl)pyruvate + L-glutamate ⇌ 2-oxoglutarate + L-tyrosine  (cytoplasm)
   Genes: ARO8 [YGL202W]

5. tyrosine transaminase
   3-(4-hydroxyphenyl)pyruvate + L-glutamate → 2-oxoglutarate + L-tyrosine  (cytoplasm)
   Genes: AAT2 [YLR027C]

6. acid phosphatase / phosphotransferase
   H2O + O(4)-phospho-L-tyrosine → L-tyrosine + phosphate  (cytoplasm)

7. 4-Hydroxyphenylpyruvate:oxygen oxidoreductase (hydroxylating,decarboxylating)
   3-(4-hydroxyphenyl)pyruvate + oxygen → CO2 + homogentisate  (cytoplasm)

8. Homogentisate:oxygen 1,2-oxidoreductase (decyclizing)
   oxygen + homogentisate → H+ + 4-maleylacetoacetate  (cytoplasm)

9. 4-Maleylacetoacetate cis-trans-isomerase
   4-maleylacetoacetate → 4-fumarylacetoacetate  (cytoplasm)

10. 4-fumarylacetoacetate fumarylhydrolase
   H2O + 4-fumarylacetoacetate → fumarate + H+ + acetoacetate  (cytoplasm)

Genes: ADH5, SFA1, ADH1, ADH4, ADH3, ARO8, AAT2